Purine metabolism in an organism or community that the file does not name
Subsystem of SRR9275086.asm1 (Gibbons-Lab/2021_microbiome_course_data), a genome-scale metabolic model of an organism or community that the file does not name. It holds 10 reactions and 7 genes.
The model file names no subsystems; reactions are grouped by the subsystem or pathway that their identifiers have in BiGG, VMH, KEGG or MetaCyc, so a group may be only a fragment of its pathway.

reaction | equation | compartment | EC | gene rule | PMID
DGTP:pyruvate 2-O-phosphotransferase, cytosol | DGDP + H+ + Phosphoenolpyruvate -> DGTP + Pyruvate | cytosol | 2.7.1.40 | k141_29_24 | -
ANTDR | ATP + Reduced FMN -> DATP + FMN C17H19N4O9P + H2O | cytosol | - | k141_4_21 | -
AP3S | ADP + ATP + 4 H+ -> P1,P3-Bis(5-adenosyl) triphosphate + Diphosphate | cytosol | - | k141_47_379 | -
TPHAP | H2O + P1,P3-Bis(5-adenosyl) triphosphate -> ADP + AMP + 5 H+ | cytosol | - | - | -
Deoxyguanosine kinase | ATP + Deoxyguanosine -> ADP + DGMP + H+ | cytosol | 2.7.1.113, 2.7.1.145, 2.7.1.74 | k141_47_545 | -
GDPDPKE | ATP + GTP + 6 H+ -> AMP + PppGpp | cytosol | - | k141_28_108 or k141_28_80 | -
GDTPR | H2O + PppGpp -> 8 H+ + Phosphate + Guanosine 3',5'-bis(diphosphate) | cytosol | - | k141_28_108 or k141_47_669 | -
PPGPPDPE | H2O + PppGpp -> GTP + 7 H+ + Diphosphate | cytosol | - | k141_28_80 | -
RNTR2_2 | Reduced FMN + GTP -> DGTP + FMN C17H19N4O9P + H2O | cytosol | - | k141_4_21 | -
DATP:pyruvate O2-phosphotransferase Purine metabolism EC:2.7.1.40 | DADP + H+ + Phosphoenolpyruvate -> DATP + Pyruvate | cytosol | 2.7.1.40 | k141_29_24 | -

Genes: k141_29_24, k141_4_21, k141_47_379, k141_47_545, k141_28_108, k141_28_80, k141_47_669